cholesterol biosynthesis I in an organism or community that the file does not name
Subsystem of metaCyc (sthiele/pyasp), a genome-scale metabolic model of an organism or community that the file does not name. It holds 5 reactions.
The model file names no subsystems; reactions are grouped by the subsystem or pathway that their identifiers have in BiGG, VMH, KEGG or MetaCyc, so a group may be only a fragment of its pathway.

1. RXN66-303
   H+: H + lanosterol: C30H50O + NADPH: C21H26N7O17P3 + oxygen: O2 <-> 4,4-dimethyl-14alpha-hydroxymethyl-5alpha-cholesta-8,24-dien-3beta-ol: C30H50O2 + NADP+: C21H25N7O17P3 + H2O: H2O  (CCO-CYTOSOL)

2. RXN66-304
   H+: H + 4,4-dimethyl-14alpha-hydroxymethyl-5alpha-cholesta-8,24-dien-3beta-ol: C30H50O2 + NADPH: C21H26N7O17P3 + oxygen: O2 <-> 4,4-dimethyl-14alpha-formyl-5alpha-cholesta-8,24-dien-3beta-ol: C30H48O2 + NADP+: C21H25N7O17P3 + 2 H2O: H2O  (CCO-CYTOSOL)

3. RXN66-305
   4,4-dimethyl-14alpha-formyl-5alpha-cholesta-8,24-dien-3beta-ol: C30H48O2 + NADPH: C21H26N7O17P3 + oxygen: O2 <-> 4,4-dimethyl-5-alpha-cholesta-8,14,24-trien-3-beta-ol: C29H46O + NADP+: C21H25N7O17P3 + H2O: H2O + formate: CHO2  (CCO-CYTOSOL)

4. lanosterol D24-reductase
   H+: H + 5alpha-cholesta-7,24-dien-3beta-ol: C27H44O + NADPH: C21H26N7O17P3 <-> lathosterol: C27H46O + NADP+: C21H25N7O17P3  (CCO-CYTOSOL)

5. delta8,24-Cholestadien-3beta-ol delta7-delta8-isomerase
   zymosterol: C27H44O <-> 5alpha-cholesta-7,24-dien-3beta-ol: C27H44O  (CCO-CYTOSOL)